One subsystem of AGORA2 Escherichia coli 95 1288, a genome-scale metabolic model of Escherichia coli 95 1288, version 2.01: 3 reactions and 1 gene.

1. 3-fluorocyclohexadiene-cis,cis-1,2-diol-1-carboxylate:NAD+oxidoreductase (decarboxylating)
   3-Fluorocyclohexadiene-cis,cis-1,2-diol-1-carboxylate + NAD+ → 3-Fluorocatechol + CO2 + NADH  (cytosol)
   Genes: WP_000347633.1

2. 4-fluorocyclohexadiene-cis,cis-1,2-diol-1-carboxylate:NAD+oxidoreductase (decarboxylating)
   4-Fluorocyclohexadiene-cis,cis-1,2-diol-1-carboxylate + NAD+ ⇌ 4-Fluorocatechol + CO2 + NADH  (cytosol)
   Genes: WP_000347633.1

3. 5-Fluorocyclohexadiene-cis,cis-1,2-diol-1-carboxylate:NAD+oxidoreductase (decarboxylating)
   5-Fluorocyclohexadiene-cis,cis-1,2-diol-1-carboxylate + NAD+ ⇌ 4-Fluorocatechol + CO2 + NADH  (cytosol)
   Genes: WP_000347633.1

Subsystem: Fluorobenzoate degradation